modelKMX_COL (edkerk/pcSecYeastSpecies): Transport (part 68 of 111)
Organism: an organism or community that the file does not name
21465 reactions and 269 genes.
The model file names no subsystems; reactions are grouped by the subsystem or pathway that their identifiers have in BiGG, VMH, KEGG or MetaCyc, so a group may be only a fragment of its pathway.

11734. r_1401_24_complex_formation
   KLMA_50507_folding [cell envelope] => r 1401 24 complex [cytoplasm]

11735. r_1402_24_complex_formation
   KLMA_50507_folding [cell envelope] => r 1402 24 complex [cytoplasm]

11736. r_1403_24_complex_formation
   KLMA_50507_folding [cell envelope] => r 1403 24 complex [cytoplasm]

11737. r_1559_24_complex_formation
   KLMA_50507_folding [cell envelope] => r 1559 24 complex [cytoplasm]

11738. r_1560_24_complex_formation
   KLMA_50507_folding [cell envelope] => r 1560 24 complex [cytoplasm]

11739. Importing KLMA_50513 into m (KLMA_50513_importing_m)
   KLMA 50513 peptide [cytoplasm] => KLMA 50513 peptide [mitochondrion]

11740. export KLMA_50513 subunit from m (KLMA_50513_subunit_export_m)
   KLMA 50513 subunit [mitochondrion] => KLMA 50513 subunit [cytoplasm]

11741. KLMA_50550_Post_translation_PSTA_sec_BIP_NEFS_complex
   4 ATP [cytoplasm] + 4 H2O [cytoplasm] + KLMA 50550 translocate 3 [cytoplasm] => 4 H+ [cytoplasm] + 4 ADP [cytoplasm] + 4 phosphate [cytoplasm] + KLMA_50550 [endoplasmic reticulum]

11742. KLMA_50550_Survaliancecplx formation of misfoled protein_Yos9p_Hrd1p_Hrd3p (KLMA_50550_ERADL_sec_Sbh1p_Sss1p_Ssh1p_Cdc48p_Ubx2p_Ufd1p_Npl4p_complex)
   8 Ubiquitin for Transfer [cytoplasm] + KLMA_50550_misf_G5 [endoplasmic reticulum] => 8 Ubiquitin [cytoplasm] + KLMA 50550 misf G6 [cytoplasm]

11743. KLMA 50550 mature LDSV Arf1p Sec3p Sec5p Sec6p Sec8p Sec10p Sec15p Exo70p Exo84p Sec4p Chc1p Clc1p (KLMA_50550_LDSV_sec_Arf1p_Sec3p_Sec5p_Sec6p_Sec8p_Sec10p_Sec15p_Exo70p_Exo84p_Sec4p_Chc1p_Clc1p_complex)
   H2O [cytoplasm] + GTP [cytoplasm] + KLMA 50550 mature[Golgi] [Golgi] => H+ [cytoplasm] + phosphate [cytoplasm] + GDP [cytoplasm] + KLMA_50550_folding [cell envelope]

11744. r_1223_9_complex_formation
   KLMA_50550_folding [cell envelope] => r 1223 9 complex [cytoplasm]

11745. r_1225_9_complex_formation
   KLMA_50550_folding [cell envelope] => r 1225 9 complex [cytoplasm]

11746. r_1227_8_complex_formation
   KLMA_50550_folding [cell envelope] => r 1227 8 complex [cytoplasm]

11747. r_1229_8_complex_formation
   KLMA_50550_folding [cell envelope] => r 1229 8 complex [cytoplasm]

11748. r_1231_8_complex_formation
   KLMA_50550_folding [cell envelope] => r 1231 8 complex [cytoplasm]

11749. r_1280_8_complex_formation
   KLMA_50550_folding [cell envelope] => r 1280 8 complex [cytoplasm]

11750. r_1287_8_complex_formation
   KLMA_50550_folding [cell envelope] => r 1287 8 complex [cytoplasm]

11751. r_1290_8_complex_formation
   KLMA_50550_folding [cell envelope] => r 1290 8 complex [cytoplasm]

11752. r_1300_7_complex_formation
   KLMA_50550_folding [cell envelope] => r 1300 7 complex [cytoplasm]

11753. r_1302_8_complex_formation
   KLMA_50550_folding [cell envelope] => r 1302 8 complex [cytoplasm]

11754. KLMA_50573 Signal peptidase (KLMA_50573_co_translation_TC_sec_SPC_complex)
   H2O [cytoplasm] + KLMA 50573 translocate 3 [cytoplasm] => KLMA_50573 [endoplasmic reticulum] + KLMA_50573_sp [endoplasmic reticulum]

11755. KLMA_50573_ERNG_NG_OSTC_complex ER N-glycosylation (KLMA_50573_ERNG_NG_sec_OSTC_complex)
   2 Glucose(3)Mannose(9)GlucoseNAc(2)-PP-dolichol [endoplasmic reticulum] + KLMA_50573 [endoplasmic reticulum] => 2 dolichyl phosphate[endoplasmic reticulum] + KLMA_50573_G3M9 [endoplasmic reticulum]

11756. KLMA_50573_export sp to cytosol (KLMA_50573_export_sp_to_c)
   KLMA_50573_sp [endoplasmic reticulum] => KLMA 50573 sp [cytoplasm]

11757. KLMA 50573 M9 ERADM sec Sbh1p Sss1p Ssh1p Cdc48p Ubx2p Ufd1p Npl4p complex (KLMA_50573_ERADM_sec_Sbh1p_Sss1p_Ssh1p_Cdc48p_Ubx2p_Ufd1p_Npl4p_complex)
   8 Ubiquitin for Transfer [cytoplasm] + KLMA_50573_M9_misf_G5 [endoplasmic reticulum] => 8 Ubiquitin [cytoplasm] + KLMA 50573 M9 misf G6 [cytoplasm]

11758. KLMA 50573 M9 ERAD sec Dsk2p Rad23p Png1p Uba1p complex (KLMA_50573_ERAD7A_sec_Dsk2p_Rad23p_Png1p_Uba1p_complex)
   KLMA 50573 M9 misf G6 [cytoplasm] => 4 N-acetyl-alpha-D-glucosamine 1-phosphate [cytoplasm] + 14 D-mannose [endoplasmic reticulum] + KLMA 50573 misfolding [cytoplasm]

11759. KLMA 50573 M8 GNG G4 mature GLER COPI formation Arf1p Gea1p Gea2p Rer1p Erd2p Cop1p Sec26p Sec27p Sec21p Ret2p Sec28p Ret3p (KLMA_50573_GLER_COPI_formation_sec_Arf1p_Gea1p_Gea2p_Rer1p_Erd2p_Cop1p_Sec26p_Sec27p_Sec21p_Ret2p_Sec28p_Ret3p_complex)
   2 H2O [cytoplasm] + 2 GTP [cytoplasm] + KLMA 50573 M8 GNG G4 mature[Golgi] [Golgi] => 2 H+ [cytoplasm] + 2 phosphate [cytoplasm] + 2 GDP [cytoplasm] + KLMA 50573 M8 GNG G4 mature COPI G1 [cytoplasm]

11760. KLMA 50573 M8 GNG G4 mature GLER COPI uncoating and fission Rer1p Ret2p Cop1p Sec27p Sec21p Bet1p (KLMA_50573_GLER_COPI_uncoating_and_fission_sec_Rer1p_Ret2p_Cop1p_Sec27p_Sec21p_Bet1p_complex)
   KLMA 50573 M8 GNG G4 mature COPI G1 [cytoplasm] => KLMA_50573_mature [endoplasmic reticulum]

11761. KLMA_50573_M8_GNG_G4_mature_GLER3_final demand (KLMA_50573_GLER3_Final_demand)
   KLMA_50573_mature [endoplasmic reticulum] => KLMA_50573_folding [endoplasmic reticulum membrane]

11762. r_1601_fwd_complex_formation
   KLMA_50573_folding [endoplasmic reticulum membrane] => r 1601 fwd complex [cytoplasm]

11763. r_1601_rvs_complex_formation
   KLMA_50573_folding [endoplasmic reticulum membrane] => r 1601 rvs complex [cytoplasm]

11764. r_1722_fwd_complex_formation
   KLMA_50573_folding [endoplasmic reticulum membrane] => r 1722 fwd complex [cytoplasm]

11765. r_1722_rvs_complex_formation
   KLMA_50573_folding [endoplasmic reticulum membrane] => r 1722 rvs complex [cytoplasm]

11766. KLMA_50578_Post_translation_PSTA_sec_BIP_NEFS_complex
   8 ATP [cytoplasm] + 8 H2O [cytoplasm] + KLMA 50578 translocate 3 [cytoplasm] => 8 H+ [cytoplasm] + 8 ADP [cytoplasm] + 8 phosphate [cytoplasm] + KLMA_50578 [endoplasmic reticulum]

11767. KLMA_50578_Survaliancecplx formation of misfoled protein_Yos9p_Hrd1p_Hrd3p (KLMA_50578_ERADL_sec_Sbh1p_Sss1p_Ssh1p_Cdc48p_Ubx2p_Ufd1p_Npl4p_complex)
   8 Ubiquitin for Transfer [cytoplasm] + KLMA_50578_misf_G5 [endoplasmic reticulum] => 8 Ubiquitin [cytoplasm] + KLMA 50578 misf G6 [cytoplasm]

11768. KLMA 50578 mature GLER COPI formation Arf1p Gea1p Gea2p Rer1p Erd2p Cop1p Sec26p Sec27p Sec21p Ret2p Sec28p Ret3p (KLMA_50578_GLER_COPI_formation_sec_Arf1p_Gea1p_Gea2p_Rer1p_Erd2p_Cop1p_Sec26p_Sec27p_Sec21p_Ret2p_Sec28p_Ret3p_complex)
   2 H2O [cytoplasm] + 2 GTP [cytoplasm] + KLMA 50578 mature[Golgi] [Golgi] => 2 H+ [cytoplasm] + 2 phosphate [cytoplasm] + 2 GDP [cytoplasm] + KLMA 50578 mature COPI G1 [cytoplasm]

11769. KLMA 50578 mature GLER COPI uncoating and fission Rer1p Ret2p Cop1p Sec27p Sec21p Bet1p (KLMA_50578_GLER_COPI_uncoating_and_fission_sec_Rer1p_Ret2p_Cop1p_Sec27p_Sec21p_Bet1p_complex)
   KLMA 50578 mature COPI G1 [cytoplasm] => KLMA_50578_mature [endoplasmic reticulum]

11770. Importing KLMA_50581 into m (KLMA_50581_importing_m)
   KLMA 50581 peptide [cytoplasm] => KLMA 50581 peptide [mitochondrion]

11771. export KLMA_50581 subunit from m (KLMA_50581_subunit_export_m)
   KLMA 50581 subunit [mitochondrion] => KLMA 50581 subunit [cytoplasm]

11772. KLMA_50597 Signal peptidase (KLMA_50597_co_translation_TC_sec_SPC_complex)
   H2O [cytoplasm] + KLMA 50597 translocate 3 [cytoplasm] => KLMA_50597 [endoplasmic reticulum] + KLMA_50597_sp [endoplasmic reticulum]

11773. KLMA_50597_export sp to cytosol (KLMA_50597_export_sp_to_c)
   KLMA_50597_sp [endoplasmic reticulum] => KLMA 50597 sp [cytoplasm]

11774. KLMA_50597_ERADM_sec_Sbh1p_Sss1p_Ssh1p_Cdc48p_Ubx2p_Ufd1p_Npl4p_complex
   8 Ubiquitin for Transfer [cytoplasm] + KLMA_50597_misf_G5 [endoplasmic reticulum] => 8 Ubiquitin [cytoplasm] + KLMA 50597 misf G6 [cytoplasm]

11775. KLMA 50597 mature GLER COPI formation Arf1p Gea1p Gea2p Rer1p Erd2p Cop1p Sec26p Sec27p Sec21p Ret2p Sec28p Ret3p (KLMA_50597_GLER_COPI_formation_sec_Arf1p_Gea1p_Gea2p_Rer1p_Erd2p_Cop1p_Sec26p_Sec27p_Sec21p_Ret2p_Sec28p_Ret3p_complex)
   2 H2O [cytoplasm] + 2 GTP [cytoplasm] + KLMA 50597 mature[Golgi] [Golgi] => 2 H+ [cytoplasm] + 2 phosphate [cytoplasm] + 2 GDP [cytoplasm] + KLMA 50597 mature COPI G1 [cytoplasm]

11776. KLMA 50597 mature GLER COPI uncoating and fission Rer1p Ret2p Cop1p Sec27p Sec21p Bet1p (KLMA_50597_GLER_COPI_uncoating_and_fission_sec_Rer1p_Ret2p_Cop1p_Sec27p_Sec21p_Bet1p_complex)
   KLMA 50597 mature COPI G1 [cytoplasm] => KLMA_50597_mature [endoplasmic reticulum]

11777. KLMA_50597_mature_GLER3_final demand (KLMA_50597_GLER3_Final_demand)
   KLMA_50597_mature [endoplasmic reticulum] => KLMA_50597_folding [endoplasmic reticulum membrane]

11778. r_0177_2_complex_formation
   KLMA_50597_folding [endoplasmic reticulum membrane] => r 0177 2 complex [cytoplasm]

11779. r_1173_1_fwd_complex_formation
   KLMA_50597_folding [endoplasmic reticulum membrane] => r 1173 1 fwd complex [cytoplasm]

11780. r_1173_1_rvs_complex_formation
   KLMA_50597_folding [endoplasmic reticulum membrane] => r 1173 1 rvs complex [cytoplasm]

11781. KLMA_50609 Signal peptidase (KLMA_50609_co_translation_TC_sec_SPC_complex)
   H2O [cytoplasm] + KLMA 50609 translocate 3 [cytoplasm] => KLMA_50609 [endoplasmic reticulum] + KLMA_50609_sp [endoplasmic reticulum]

11782. KLMA_50609_ERNG_NG_OSTC_complex ER N-glycosylation (KLMA_50609_ERNG_NG_sec_OSTC_complex)
   3 Glucose(3)Mannose(9)GlucoseNAc(2)-PP-dolichol [endoplasmic reticulum] + KLMA_50609 [endoplasmic reticulum] => 3 dolichyl phosphate[endoplasmic reticulum] + KLMA_50609_G3M9 [endoplasmic reticulum]

11783. KLMA_50609_export sp to cytosol (KLMA_50609_export_sp_to_c)
   KLMA_50609_sp [endoplasmic reticulum] => KLMA 50609 sp [cytoplasm]

11784. KLMA 50609 M9 ERADM sec Sbh1p Sss1p Ssh1p Cdc48p Ubx2p Ufd1p Npl4p complex (KLMA_50609_ERADM_sec_Sbh1p_Sss1p_Ssh1p_Cdc48p_Ubx2p_Ufd1p_Npl4p_complex)
   8 Ubiquitin for Transfer [cytoplasm] + KLMA_50609_M9_misf_G5 [endoplasmic reticulum] => 8 Ubiquitin [cytoplasm] + KLMA 50609 M9 misf G6 [cytoplasm]

11785. KLMA 50609 M9 ERAD sec Dsk2p Rad23p Png1p Uba1p complex (KLMA_50609_ERAD7A_sec_Dsk2p_Rad23p_Png1p_Uba1p_complex)
   KLMA 50609 M9 misf G6 [cytoplasm] => 6 N-acetyl-alpha-D-glucosamine 1-phosphate [cytoplasm] + 21 D-mannose [endoplasmic reticulum] + KLMA 50609 misfolding [cytoplasm]

11786. KLMA 50609 M8 GNG G4 mature GLER COPI formation Arf1p Gea1p Gea2p Rer1p Erd2p Cop1p Sec26p Sec27p Sec21p Ret2p Sec28p Ret3p (KLMA_50609_GLER_COPI_formation_sec_Arf1p_Gea1p_Gea2p_Rer1p_Erd2p_Cop1p_Sec26p_Sec27p_Sec21p_Ret2p_Sec28p_Ret3p_complex)
   2 H2O [cytoplasm] + 2 GTP [cytoplasm] + KLMA 50609 M8 GNG G4 mature[Golgi] [Golgi] => 2 H+ [cytoplasm] + 2 phosphate [cytoplasm] + 2 GDP [cytoplasm] + KLMA 50609 M8 GNG G4 mature COPI G1 [cytoplasm]

11787. KLMA 50609 M8 GNG G4 mature GLER COPI uncoating and fission Rer1p Ret2p Cop1p Sec27p Sec21p Bet1p (KLMA_50609_GLER_COPI_uncoating_and_fission_sec_Rer1p_Ret2p_Cop1p_Sec27p_Sec21p_Bet1p_complex)
   KLMA 50609 M8 GNG G4 mature COPI G1 [cytoplasm] => KLMA_50609_mature [endoplasmic reticulum]

11788. KLMA_50609_M8_GNG_G4_mature_GLER3_final demand (KLMA_50609_GLER3_Final_demand)
   KLMA_50609_mature [endoplasmic reticulum] => KLMA_50609_folding [endoplasmic reticulum membrane]

11789. r_0888_fwd_complex_formation
   KLMA_50609_folding [endoplasmic reticulum membrane] => r 0888 fwd complex [cytoplasm]

11790. r_0888_rvs_complex_formation
   KLMA_50609_folding [endoplasmic reticulum membrane] => r 0888 rvs complex [cytoplasm]

11791. r_0889_fwd_complex_formation
   KLMA_50609_folding [endoplasmic reticulum membrane] => r 0889 fwd complex [cytoplasm]

11792. r_0889_rvs_complex_formation
   KLMA_50609_folding [endoplasmic reticulum membrane] => r 0889 rvs complex [cytoplasm]

11793. r_0892_fwd_complex_formation
   KLMA_50609_folding [endoplasmic reticulum membrane] => r 0892 fwd complex [cytoplasm]

11794. r_0892_rvs_complex_formation
   KLMA_50609_folding [endoplasmic reticulum membrane] => r 0892 rvs complex [cytoplasm]

11795. r_0893_fwd_complex_formation
   KLMA_50609_folding [endoplasmic reticulum membrane] => r 0893 fwd complex [cytoplasm]

11796. r_0893_rvs_complex_formation
   KLMA_50609_folding [endoplasmic reticulum membrane] => r 0893 rvs complex [cytoplasm]

11797. KLMA_50625_Post_translation_PSTA_sec_BIP_NEFS_complex
   14 ATP [cytoplasm] + 14 H2O [cytoplasm] + KLMA 50625 translocate 3 [cytoplasm] => 14 H+ [cytoplasm] + 14 ADP [cytoplasm] + 14 phosphate [cytoplasm] + KLMA_50625 [endoplasmic reticulum]

11798. KLMA_50625_Survaliancecplx formation of misfoled protein_Yos9p_Hrd1p_Hrd3p (KLMA_50625_ERADL_sec_Sbh1p_Sss1p_Ssh1p_Cdc48p_Ubx2p_Ufd1p_Npl4p_complex)
   8 Ubiquitin for Transfer [cytoplasm] + KLMA_50625_misf_G5 [endoplasmic reticulum] => 8 Ubiquitin [cytoplasm] + KLMA 50625 misf G6 [cytoplasm]

11799. KLMA 50625 mature LDSV Arf1p Sec3p Sec5p Sec6p Sec8p Sec10p Sec15p Exo70p Exo84p Sec4p Chc1p Clc1p (KLMA_50625_LDSV_sec_Arf1p_Sec3p_Sec5p_Sec6p_Sec8p_Sec10p_Sec15p_Exo70p_Exo84p_Sec4p_Chc1p_Clc1p_complex)
   H2O [cytoplasm] + GTP [cytoplasm] + KLMA 50625 mature[Golgi] [Golgi] => H+ [cytoplasm] + phosphate [cytoplasm] + GDP [cytoplasm] + KLMA_50625_folding [cell envelope]

11800. r_1631_3_fwd_complex_formation
   KLMA_50625_folding [cell envelope] => r 1631 3 fwd complex [cytoplasm]

11801. r_1631_3_rvs_complex_formation
   KLMA_50625_folding [cell envelope] => r 1631 3 rvs complex [cytoplasm]

11802. KLMA_50637 Signal peptidase (KLMA_50637_co_translation_TC_sec_SPC_complex)
   H2O [cytoplasm] + KLMA 50637 translocate 3 [cytoplasm] => KLMA_50637 [endoplasmic reticulum] + KLMA_50637_sp [endoplasmic reticulum]

11803. KLMA_50637_export sp to cytosol (KLMA_50637_export_sp_to_c)
   KLMA_50637_sp [endoplasmic reticulum] => KLMA 50637 sp [cytoplasm]

11804. KLMA_50637_GPI_G6_M9_Survaliancecplx formation of misfoled protein_Yos9p_Hrd1p_Hrd3p (KLMA_50637_ERADL_sec_Sbh1p_Sss1p_Ssh1p_Cdc48p_Ubx2p_Ufd1p_Npl4p_complex)
   8 Ubiquitin for Transfer [cytoplasm] + KLMA_50637_GPI_G6_M9_misf_G5 [endoplasmic reticulum] => 8 Ubiquitin [cytoplasm] + KLMA 50637 GPI G6 M9 misf G6 [cytoplasm]

11805. KLMA 50637 GPI G6 M9 ERAD sec Dsk2p Rad23p Png1p Uba1p complex (KLMA_50637_ERAD7A_sec_Dsk2p_Rad23p_Png1p_Uba1p_complex)
   KLMA 50637 GPI G6 M9 misf G6 [cytoplasm] => 4 N-acetyl-alpha-D-glucosamine 1-phosphate [cytoplasm] + 14 D-mannose [endoplasmic reticulum] + KLMA 50637 misfolding [cytoplasm]

11806. KLMA 50637 GPI G6 M8 GNG G4 mature LDSV Arf1p Sec3p Sec5p Sec6p Sec8p Sec10p Sec15p Exo70p Exo84p Sec4p Chc1p Clc1p (KLMA_50637_LDSV_sec_Arf1p_Sec3p_Sec5p_Sec6p_Sec8p_Sec10p_Sec15p_Exo70p_Exo84p_Sec4p_Chc1p_Clc1p_complex)
   H2O [cytoplasm] + GTP [cytoplasm] + KLMA 50637 GPI G6 M8 GNG G4 mature[Golgi] [Golgi] => H+ [cytoplasm] + phosphate [cytoplasm] + GDP [cytoplasm] + KLMA_50637_folding [cell envelope]

11807. r_1318_11_complex_formation
   KLMA_50637_folding [cell envelope] => r 1318 11 complex [cytoplasm]

11808. r_1319_11_fwd_complex_formation
   KLMA_50637_folding [cell envelope] => r 1319 11 fwd complex [cytoplasm]

11809. r_1319_11_rvs_complex_formation
   KLMA_50637_folding [cell envelope] => r 1319 11 rvs complex [cytoplasm]

11810. r_1327_11_complex_formation
   KLMA_50637_folding [cell envelope] => r 1327 11 complex [cytoplasm]

11811. r_1330_11_complex_formation
   KLMA_50637_folding [cell envelope] => r 1330 11 complex [cytoplasm]

11812. r_1332_6_complex_formation
   KLMA_50637_folding [cell envelope] => r 1332 6 complex [cytoplasm]

11813. r_1342_11_complex_formation
   KLMA_50637_folding [cell envelope] => r 1342 11 complex [cytoplasm]

11814. r_1345_6_complex_formation
   KLMA_50637_folding [cell envelope] => r 1345 6 complex [cytoplasm]

11815. r_1354_11_complex_formation
   KLMA_50637_folding [cell envelope] => r 1354 11 complex [cytoplasm]

11816. r_1356_9_complex_formation
   KLMA_50637_folding [cell envelope] => r 1356 9 complex [cytoplasm]

11817. r_1357_12_complex_formation
   KLMA_50637_folding [cell envelope] => r 1357 12 complex [cytoplasm]

11818. r_1361_11_complex_formation
   KLMA_50637_folding [cell envelope] => r 1361 11 complex [cytoplasm]

11819. r_1363_12_complex_formation
   KLMA_50637_folding [cell envelope] => r 1363 12 complex [cytoplasm]

11820. r_1364_11_complex_formation
   KLMA_50637_folding [cell envelope] => r 1364 11 complex [cytoplasm]

11821. r_1365_11_complex_formation
   KLMA_50637_folding [cell envelope] => r 1365 11 complex [cytoplasm]

11822. r_1367_12_complex_formation
   KLMA_50637_folding [cell envelope] => r 1367 12 complex [cytoplasm]

11823. r_1368_9_complex_formation
   KLMA_50637_folding [cell envelope] => r 1368 9 complex [cytoplasm]

11824. r_1369_11_complex_formation
   KLMA_50637_folding [cell envelope] => r 1369 11 complex [cytoplasm]

11825. r_1371_11_complex_formation
   KLMA_50637_folding [cell envelope] => r 1371 11 complex [cytoplasm]

11826. r_1373_11_complex_formation
   KLMA_50637_folding [cell envelope] => r 1373 11 complex [cytoplasm]

11827. r_1374_11_complex_formation
   KLMA_50637_folding [cell envelope] => r 1374 11 complex [cytoplasm]

11828. r_1375_11_complex_formation
   KLMA_50637_folding [cell envelope] => r 1375 11 complex [cytoplasm]

11829. r_1376_11_complex_formation
   KLMA_50637_folding [cell envelope] => r 1376 11 complex [cytoplasm]

11830. r_1377_12_complex_formation
   KLMA_50637_folding [cell envelope] => r 1377 12 complex [cytoplasm]

11831. r_1378_12_complex_formation
   KLMA_50637_folding [cell envelope] => r 1378 12 complex [cytoplasm]

11832. r_1379_11_complex_formation
   KLMA_50637_folding [cell envelope] => r 1379 11 complex [cytoplasm]

11833. r_1394_3_fwd_complex_formation
   KLMA_50637_folding [cell envelope] => r 1394 3 fwd complex [cytoplasm]

11834. r_1394_3_rvs_complex_formation
   KLMA_50637_folding [cell envelope] => r 1394 3 rvs complex [cytoplasm]

11835. r_1401_11_complex_formation
   KLMA_50637_folding [cell envelope] => r 1401 11 complex [cytoplasm]

11836. r_1402_11_complex_formation
   KLMA_50637_folding [cell envelope] => r 1402 11 complex [cytoplasm]

11837. r_1403_11_complex_formation
   KLMA_50637_folding [cell envelope] => r 1403 11 complex [cytoplasm]

11838. r_1559_11_complex_formation
   KLMA_50637_folding [cell envelope] => r 1559 11 complex [cytoplasm]

11839. r_1560_11_complex_formation
   KLMA_50637_folding [cell envelope] => r 1560 11 complex [cytoplasm]

11840. KLMA_60002_Post_translation_PSTA_sec_BIP_NEFS_complex
   13 ATP [cytoplasm] + 13 H2O [cytoplasm] + KLMA 60002 translocate 3 [cytoplasm] => 13 H+ [cytoplasm] + 13 ADP [cytoplasm] + 13 phosphate [cytoplasm] + KLMA_60002 [endoplasmic reticulum]

11841. KLMA_60002_ERNG_NG_OSTC_complex ER N-glycosylation (KLMA_60002_ERNG_NG_sec_OSTC_complex)
   Glucose(3)Mannose(9)GlucoseNAc(2)-PP-dolichol [endoplasmic reticulum] + KLMA_60002 [endoplasmic reticulum] => dolichyl phosphate[endoplasmic reticulum] + KLMA_60002_G3M9 [endoplasmic reticulum]

11842. KLMA_60002_M9_Survaliancecplx formation of misfoled protein_Yos9p_Hrd1p_Hrd3p (KLMA_60002_ERADL_sec_Sbh1p_Sss1p_Ssh1p_Cdc48p_Ubx2p_Ufd1p_Npl4p_complex)
   8 Ubiquitin for Transfer [cytoplasm] + KLMA_60002_M9_misf_G5 [endoplasmic reticulum] => 8 Ubiquitin [cytoplasm] + KLMA 60002 M9 misf G6 [cytoplasm]

11843. KLMA 60002 M9 ERAD sec Dsk2p Rad23p Png1p Uba1p complex (KLMA_60002_ERAD7A_sec_Dsk2p_Rad23p_Png1p_Uba1p_complex)
   KLMA 60002 M9 misf G6 [cytoplasm] => 2 N-acetyl-alpha-D-glucosamine 1-phosphate [cytoplasm] + 7 D-mannose [endoplasmic reticulum] + KLMA 60002 misfolding [cytoplasm]

11844. KLMA 60002 M8 GNG G4 mature transportFromGolgiToOthercompartment (KLMA_60002_transportFromGolgiToOthercompartment)
   KLMA 60002 M8 GNG G4 mature[Golgi] [Golgi] => KLMA 60002 folding [cytoplasm]

11845. KLMA_60009 Signal peptidase (KLMA_60009_co_translation_TC_sec_SPC_complex)
   H2O [cytoplasm] + KLMA 60009 translocate 3 [cytoplasm] => KLMA_60009 [endoplasmic reticulum] + KLMA_60009_sp [endoplasmic reticulum]

11846. KLMA_60009_ERNG_NG_OSTC_complex ER N-glycosylation (KLMA_60009_ERNG_NG_sec_OSTC_complex)
   2 Glucose(3)Mannose(9)GlucoseNAc(2)-PP-dolichol [endoplasmic reticulum] + KLMA_60009 [endoplasmic reticulum] => 2 dolichyl phosphate[endoplasmic reticulum] + KLMA_60009_G3M9 [endoplasmic reticulum]

11847. KLMA_60009_export sp to cytosol (KLMA_60009_export_sp_to_c)
   KLMA_60009_sp [endoplasmic reticulum] => KLMA 60009 sp [cytoplasm]

11848. KLMA 60009 M9 ERADM sec Sbh1p Sss1p Ssh1p Cdc48p Ubx2p Ufd1p Npl4p complex (KLMA_60009_ERADM_sec_Sbh1p_Sss1p_Ssh1p_Cdc48p_Ubx2p_Ufd1p_Npl4p_complex)
   8 Ubiquitin for Transfer [cytoplasm] + KLMA_60009_M9_misf_G5 [endoplasmic reticulum] => 8 Ubiquitin [cytoplasm] + KLMA 60009 M9 misf G6 [cytoplasm]

11849. KLMA 60009 M9 ERAD sec Dsk2p Rad23p Png1p Uba1p complex (KLMA_60009_ERAD7A_sec_Dsk2p_Rad23p_Png1p_Uba1p_complex)
   KLMA 60009 M9 misf G6 [cytoplasm] => 4 N-acetyl-alpha-D-glucosamine 1-phosphate [cytoplasm] + 14 D-mannose [endoplasmic reticulum] + KLMA 60009 misfolding [cytoplasm]

11850. KLMA 60009 M8 GNG G4 mature GLER COPI formation Arf1p Gea1p Gea2p Rer1p Erd2p Cop1p Sec26p Sec27p Sec21p Ret2p Sec28p Ret3p (KLMA_60009_GLER_COPI_formation_sec_Arf1p_Gea1p_Gea2p_Rer1p_Erd2p_Cop1p_Sec26p_Sec27p_Sec21p_Ret2p_Sec28p_Ret3p_complex)
   2 H2O [cytoplasm] + 2 GTP [cytoplasm] + KLMA 60009 M8 GNG G4 mature[Golgi] [Golgi] => 2 H+ [cytoplasm] + 2 phosphate [cytoplasm] + 2 GDP [cytoplasm] + KLMA 60009 M8 GNG G4 mature COPI G1 [cytoplasm]

11851. KLMA 60009 M8 GNG G4 mature GLER COPI uncoating and fission Rer1p Ret2p Cop1p Sec27p Sec21p Bet1p (KLMA_60009_GLER_COPI_uncoating_and_fission_sec_Rer1p_Ret2p_Cop1p_Sec27p_Sec21p_Bet1p_complex)
   KLMA 60009 M8 GNG G4 mature COPI G1 [cytoplasm] => KLMA_60009_mature [endoplasmic reticulum]

11852. KLMA_60009_M8_GNG_G4_mature_GLER3_final demand (KLMA_60009_GLER3_Final_demand)
   KLMA_60009_mature [endoplasmic reticulum] => KLMA_60009_folding [endoplasmic reticulum membrane]

11853. r_0910_complex_formation
   KLMA_60009_folding [endoplasmic reticulum membrane] => r 0910 complex [cytoplasm]

11854. r_0911_complex_formation
   KLMA_60009_folding [endoplasmic reticulum membrane] => r 0911 complex [cytoplasm]

11855. KLMA_60036 Signal peptidase (KLMA_60036_co_translation_TC_sec_SPC_complex)
   H2O [cytoplasm] + KLMA 60036 translocate 3 [cytoplasm] => KLMA_60036 [endoplasmic reticulum] + KLMA_60036_sp [endoplasmic reticulum]

11856. KLMA_60036_ERNG_NG_OSTC_complex ER N-glycosylation (KLMA_60036_ERNG_NG_sec_OSTC_complex)
   10 Glucose(3)Mannose(9)GlucoseNAc(2)-PP-dolichol [endoplasmic reticulum] + KLMA_60036 [endoplasmic reticulum] => 10 dolichyl phosphate[endoplasmic reticulum] + KLMA_60036_G3M9 [endoplasmic reticulum]

11857. KLMA_60036_export sp to cytosol (KLMA_60036_export_sp_to_c)
   KLMA_60036_sp [endoplasmic reticulum] => KLMA 60036 sp [cytoplasm]

11858. KLMA_60036_M9_Survaliancecplx formation of misfoled protein_Yos9p_Hrd1p_Hrd3p (KLMA_60036_ERADL_sec_Sbh1p_Sss1p_Ssh1p_Cdc48p_Ubx2p_Ufd1p_Npl4p_complex)
   8 Ubiquitin for Transfer [cytoplasm] + KLMA_60036_M9_misf_G5 [endoplasmic reticulum] => 8 Ubiquitin [cytoplasm] + KLMA 60036 M9 misf G6 [cytoplasm]

11859. KLMA 60036 M9 ERAD sec Dsk2p Rad23p Png1p Uba1p complex (KLMA_60036_ERAD7A_sec_Dsk2p_Rad23p_Png1p_Uba1p_complex)
   KLMA 60036 M9 misf G6 [cytoplasm] => 20 N-acetyl-alpha-D-glucosamine 1-phosphate [cytoplasm] + 70 D-mannose [endoplasmic reticulum] + KLMA 60036 misfolding [cytoplasm]

11860. KLMA 60036 M8 GNG G4 mature LDSV Arf1p Sec3p Sec5p Sec6p Sec8p Sec10p Sec15p Exo70p Exo84p Sec4p Chc1p Clc1p (KLMA_60036_LDSV_sec_Arf1p_Sec3p_Sec5p_Sec6p_Sec8p_Sec10p_Sec15p_Exo70p_Exo84p_Sec4p_Chc1p_Clc1p_complex)
   H2O [cytoplasm] + GTP [cytoplasm] + KLMA 60036 M8 GNG G4 mature[Golgi] [Golgi] => H+ [cytoplasm] + phosphate [cytoplasm] + GDP [cytoplasm] + KLMA_60036_folding [cell envelope]

11861. r_1385_fwd_complex_formation
   KLMA_60036_folding [cell envelope] => r 1385 fwd complex [cytoplasm]

11862. r_1385_rvs_complex_formation
   KLMA_60036_folding [cell envelope] => r 1385 rvs complex [cytoplasm]

11863. KLMA_60037_Post_translation_PSTB_sec_Get1_Get2_complex
   KLMA 60037 translocate 2 [cytoplasm] => KLMA_60037 [endoplasmic reticulum]

11864. KLMA_60037_GPI_G6_M9_Survaliancecplx formation of misfoled protein_Yos9p_Hrd1p_Hrd3p (KLMA_60037_ERADL_sec_Sbh1p_Sss1p_Ssh1p_Cdc48p_Ubx2p_Ufd1p_Npl4p_complex)
   8 Ubiquitin for Transfer [cytoplasm] + KLMA_60037_GPI_G6_M9_misf_G5 [endoplasmic reticulum] => 8 Ubiquitin [cytoplasm] + KLMA 60037 GPI G6 M9 misf G6 [cytoplasm]

11865. KLMA 60037 GPI G6 M9 ERAD sec Dsk2p Rad23p Png1p Uba1p complex (KLMA_60037_ERAD7A_sec_Dsk2p_Rad23p_Png1p_Uba1p_complex)
   KLMA 60037 GPI G6 M9 misf G6 [cytoplasm] => 14 N-acetyl-alpha-D-glucosamine 1-phosphate [cytoplasm] + 49 D-mannose [endoplasmic reticulum] + KLMA 60037 misfolding [cytoplasm]

11866. KLMA 60037 GPI G6 M8 GNG G4 mature transportFromGolgiToOthercompartment (KLMA_60037_transportFromGolgiToOthercompartment)
   KLMA 60037 GPI G6 M8 GNG G4 mature[Golgi] [Golgi] => KLMA 60037 folding [cytoplasm]

11867. KLMA_60040 Signal peptidase (KLMA_60040_co_translation_TC_sec_SPC_complex)
   H2O [cytoplasm] + KLMA 60040 translocate 3 [cytoplasm] => KLMA_60040 [endoplasmic reticulum] + KLMA_60040_sp [endoplasmic reticulum]

11868. KLMA_60040_ERNG_NG_OSTC_complex ER N-glycosylation (KLMA_60040_ERNG_NG_sec_OSTC_complex)
   Glucose(3)Mannose(9)GlucoseNAc(2)-PP-dolichol [endoplasmic reticulum] + KLMA_60040 [endoplasmic reticulum] => dolichyl phosphate[endoplasmic reticulum] + KLMA_60040_G3M9 [endoplasmic reticulum]

11869. KLMA_60040_export sp to cytosol (KLMA_60040_export_sp_to_c)
   KLMA_60040_sp [endoplasmic reticulum] => KLMA 60040 sp [cytoplasm]

11870. KLMA_60040_M9_Survaliancecplx formation of misfoled protein_Yos9p_Hrd1p_Hrd3p (KLMA_60040_ERADL_sec_Sbh1p_Sss1p_Ssh1p_Cdc48p_Ubx2p_Ufd1p_Npl4p_complex)
   8 Ubiquitin for Transfer [cytoplasm] + KLMA_60040_M9_misf_G5 [endoplasmic reticulum] => 8 Ubiquitin [cytoplasm] + KLMA 60040 M9 misf G6 [cytoplasm]

11871. KLMA 60040 M9 ERAD sec Dsk2p Rad23p Png1p Uba1p complex (KLMA_60040_ERAD7A_sec_Dsk2p_Rad23p_Png1p_Uba1p_complex)
   KLMA 60040 M9 misf G6 [cytoplasm] => 2 N-acetyl-alpha-D-glucosamine 1-phosphate [cytoplasm] + 7 D-mannose [endoplasmic reticulum] + KLMA 60040 misfolding [cytoplasm]

11872. KLMA 60040 M8 GNG G4 mature LDSV Arf1p Sec3p Sec5p Sec6p Sec8p Sec10p Sec15p Exo70p Exo84p Sec4p Chc1p Clc1p (KLMA_60040_LDSV_sec_Arf1p_Sec3p_Sec5p_Sec6p_Sec8p_Sec10p_Sec15p_Exo70p_Exo84p_Sec4p_Chc1p_Clc1p_complex)
   H2O [cytoplasm] + GTP [cytoplasm] + KLMA 60040 M8 GNG G4 mature[Golgi] [Golgi] => H+ [cytoplasm] + phosphate [cytoplasm] + GDP [cytoplasm] + KLMA_60040_folding [cell envelope]

11873. r_1510_2_fwd_complex_formation
   KLMA_60040_folding [cell envelope] => r 1510 2 fwd complex [cytoplasm]

11874. r_1510_2_rvs_complex_formation
   KLMA_60040_folding [cell envelope] => r 1510 2 rvs complex [cytoplasm]

11875. r_1511_2_fwd_complex_formation
   KLMA_60040_folding [cell envelope] => r 1511 2 fwd complex [cytoplasm]

11876. r_1511_2_rvs_complex_formation
   KLMA_60040_folding [cell envelope] => r 1511 2 rvs complex [cytoplasm]

11877. r_1512_2_fwd_complex_formation
   KLMA_60040_folding [cell envelope] => r 1512 2 fwd complex [cytoplasm]

11878. r_1512_2_rvs_complex_formation
   KLMA_60040_folding [cell envelope] => r 1512 2 rvs complex [cytoplasm]

11879. r_1515_fwd_complex_formation
   KLMA_60040_folding [cell envelope] => r 1515 fwd complex [cytoplasm]

11880. r_1515_rvs_complex_formation
   KLMA_60040_folding [cell envelope] => r 1515 rvs complex [cytoplasm]

11881. r_1517_2_fwd_complex_formation
   KLMA_60040_folding [cell envelope] => r 1517 2 fwd complex [cytoplasm]

11882. r_1517_2_rvs_complex_formation
   KLMA_60040_folding [cell envelope] => r 1517 2 rvs complex [cytoplasm]

11883. r_1518_2_fwd_complex_formation
   KLMA_60040_folding [cell envelope] => r 1518 2 fwd complex [cytoplasm]

11884. r_1518_2_rvs_complex_formation
   KLMA_60040_folding [cell envelope] => r 1518 2 rvs complex [cytoplasm]

11885. r_1519_2_fwd_complex_formation
   KLMA_60040_folding [cell envelope] => r 1519 2 fwd complex [cytoplasm]

11886. r_1519_2_rvs_complex_formation
   KLMA_60040_folding [cell envelope] => r 1519 2 rvs complex [cytoplasm]

11887. r_1522_fwd_complex_formation
   KLMA_60040_folding [cell envelope] => r 1522 fwd complex [cytoplasm]

11888. r_1522_rvs_complex_formation
   KLMA_60040_folding [cell envelope] => r 1522 rvs complex [cytoplasm]

11889. r_1524_fwd_complex_formation
   KLMA_60040_folding [cell envelope] => r 1524 fwd complex [cytoplasm]

11890. r_1524_rvs_complex_formation
   KLMA_60040_folding [cell envelope] => r 1524 rvs complex [cytoplasm]

11891. r_1527_fwd_complex_formation
   KLMA_60040_folding [cell envelope] => r 1527 fwd complex [cytoplasm]

11892. r_1527_rvs_complex_formation
   KLMA_60040_folding [cell envelope] => r 1527 rvs complex [cytoplasm]

11893. r_1528_2_fwd_complex_formation
   KLMA_60040_folding [cell envelope] => r 1528 2 fwd complex [cytoplasm]

11894. r_1528_2_rvs_complex_formation
   KLMA_60040_folding [cell envelope] => r 1528 2 rvs complex [cytoplasm]

11895. r_1536_fwd_complex_formation
   KLMA_60040_folding [cell envelope] => r 1536 fwd complex [cytoplasm]

11896. r_1536_rvs_complex_formation
   KLMA_60040_folding [cell envelope] => r 1536 rvs complex [cytoplasm]

11897. r_1538_fwd_complex_formation
   KLMA_60040_folding [cell envelope] => r 1538 fwd complex [cytoplasm]

11898. r_1538_rvs_complex_formation
   KLMA_60040_folding [cell envelope] => r 1538 rvs complex [cytoplasm]

11899. r_1542_fwd_complex_formation
   KLMA_60040_folding [cell envelope] => r 1542 fwd complex [cytoplasm]

11900. r_1542_rvs_complex_formation
   KLMA_60040_folding [cell envelope] => r 1542 rvs complex [cytoplasm]

11901. r_1544_2_fwd_complex_formation
   KLMA_60040_folding [cell envelope] => r 1544 2 fwd complex [cytoplasm]

11902. r_1544_2_rvs_complex_formation
   KLMA_60040_folding [cell envelope] => r 1544 2 rvs complex [cytoplasm]

11903. r_1545_fwd_complex_formation
   KLMA_60040_folding [cell envelope] => r 1545 fwd complex [cytoplasm]

11904. r_1545_rvs_complex_formation
   KLMA_60040_folding [cell envelope] => r 1545 rvs complex [cytoplasm]

11905. r_1553_fwd_complex_formation
   KLMA_60040_folding [cell envelope] => r 1553 fwd complex [cytoplasm]

11906. r_1553_rvs_complex_formation
   KLMA_60040_folding [cell envelope] => r 1553 rvs complex [cytoplasm]

11907. r_1554_7_fwd_complex_formation
   KLMA_60040_folding [cell envelope] => r 1554 7 fwd complex [cytoplasm]

11908. r_1554_7_rvs_complex_formation
   KLMA_60040_folding [cell envelope] => r 1554 7 rvs complex [cytoplasm]

11909. r_1565_2_fwd_complex_formation
   KLMA_60040_folding [cell envelope] => r 1565 2 fwd complex [cytoplasm]

11910. r_1565_2_rvs_complex_formation
   KLMA_60040_folding [cell envelope] => r 1565 2 rvs complex [cytoplasm]

11911. r_1566_3_fwd_complex_formation
   KLMA_60040_folding [cell envelope] => r 1566 3 fwd complex [cytoplasm]

11912. r_1566_3_rvs_complex_formation
   KLMA_60040_folding [cell envelope] => r 1566 3 rvs complex [cytoplasm]

11913. r_1570_2_fwd_complex_formation
   KLMA_60040_folding [cell envelope] => r 1570 2 fwd complex [cytoplasm]

11914. r_1570_2_rvs_complex_formation
   KLMA_60040_folding [cell envelope] => r 1570 2 rvs complex [cytoplasm]

11915. r_1571_2_fwd_complex_formation
   KLMA_60040_folding [cell envelope] => r 1571 2 fwd complex [cytoplasm]

11916. r_1571_2_rvs_complex_formation
   KLMA_60040_folding [cell envelope] => r 1571 2 rvs complex [cytoplasm]

11917. r_1578_fwd_complex_formation
   KLMA_60040_folding [cell envelope] => r 1578 fwd complex [cytoplasm]

11918. r_1578_rvs_complex_formation
   KLMA_60040_folding [cell envelope] => r 1578 rvs complex [cytoplasm]

11919. r_1580_2_fwd_complex_formation
   KLMA_60040_folding [cell envelope] => r 1580 2 fwd complex [cytoplasm]

11920. r_1580_2_rvs_complex_formation
   KLMA_60040_folding [cell envelope] => r 1580 2 rvs complex [cytoplasm]

11921. r_1582_fwd_complex_formation
   KLMA_60040_folding [cell envelope] => r 1582 fwd complex [cytoplasm]

11922. r_1582_rvs_complex_formation
   KLMA_60040_folding [cell envelope] => r 1582 rvs complex [cytoplasm]

11923. KLMA_60041 Signal peptidase (KLMA_60041_co_translation_TC_sec_SPC_complex)
   H2O [cytoplasm] + KLMA 60041 translocate 3 [cytoplasm] => KLMA_60041 [endoplasmic reticulum] + KLMA_60041_sp [endoplasmic reticulum]

11924. KLMA_60041_ERNG_NG_OSTC_complex ER N-glycosylation (KLMA_60041_ERNG_NG_sec_OSTC_complex)
   Glucose(3)Mannose(9)GlucoseNAc(2)-PP-dolichol [endoplasmic reticulum] + KLMA_60041 [endoplasmic reticulum] => dolichyl phosphate[endoplasmic reticulum] + KLMA_60041_G3M9 [endoplasmic reticulum]

11925. KLMA_60041_export sp to cytosol (KLMA_60041_export_sp_to_c)
   KLMA_60041_sp [endoplasmic reticulum] => KLMA 60041 sp [cytoplasm]

11926. KLMA_60041_M9_Survaliancecplx formation of misfoled protein_Yos9p_Hrd1p_Hrd3p (KLMA_60041_ERADL_sec_Sbh1p_Sss1p_Ssh1p_Cdc48p_Ubx2p_Ufd1p_Npl4p_complex)
   8 Ubiquitin for Transfer [cytoplasm] + KLMA_60041_M9_misf_G5 [endoplasmic reticulum] => 8 Ubiquitin [cytoplasm] + KLMA 60041 M9 misf G6 [cytoplasm]

11927. KLMA 60041 M9 ERAD sec Dsk2p Rad23p Png1p Uba1p complex (KLMA_60041_ERAD7A_sec_Dsk2p_Rad23p_Png1p_Uba1p_complex)
   KLMA 60041 M9 misf G6 [cytoplasm] => 2 N-acetyl-alpha-D-glucosamine 1-phosphate [cytoplasm] + 7 D-mannose [endoplasmic reticulum] + KLMA 60041 misfolding [cytoplasm]

11928. KLMA 60041 M8 GNG G4 mature LDSV Arf1p Sec3p Sec5p Sec6p Sec8p Sec10p Sec15p Exo70p Exo84p Sec4p Chc1p Clc1p (KLMA_60041_LDSV_sec_Arf1p_Sec3p_Sec5p_Sec6p_Sec8p_Sec10p_Sec15p_Exo70p_Exo84p_Sec4p_Chc1p_Clc1p_complex)
   H2O [cytoplasm] + GTP [cytoplasm] + KLMA 60041 M8 GNG G4 mature[Golgi] [Golgi] => H+ [cytoplasm] + phosphate [cytoplasm] + GDP [cytoplasm] + KLMA_60041_folding [cell envelope]

11929. r_1405_4_fwd_complex_formation
   KLMA_60041_folding [cell envelope] => r 1405 4 fwd complex [cytoplasm]

11930. r_1405_4_rvs_complex_formation
   KLMA_60041_folding [cell envelope] => r 1405 4 rvs complex [cytoplasm]

11931. r_1407_4_fwd_complex_formation
   KLMA_60041_folding [cell envelope] => r 1407 4 fwd complex [cytoplasm]

11932. r_1407_4_rvs_complex_formation
   KLMA_60041_folding [cell envelope] => r 1407 4 rvs complex [cytoplasm]

11933. r_1408_3_fwd_complex_formation
   KLMA_60041_folding [cell envelope] => r 1408 3 fwd complex [cytoplasm]

11934. r_1408_3_rvs_complex_formation
   KLMA_60041_folding [cell envelope] => r 1408 3 rvs complex [cytoplasm]

11935. r_1409_4_fwd_complex_formation
   KLMA_60041_folding [cell envelope] => r 1409 4 fwd complex [cytoplasm]

11936. r_1409_4_rvs_complex_formation
   KLMA_60041_folding [cell envelope] => r 1409 4 rvs complex [cytoplasm]

11937. r_1412_3_fwd_complex_formation
   KLMA_60041_folding [cell envelope] => r 1412 3 fwd complex [cytoplasm]

11938. r_1412_3_rvs_complex_formation
   KLMA_60041_folding [cell envelope] => r 1412 3 rvs complex [cytoplasm]

11939. r_1413_3_fwd_complex_formation
   KLMA_60041_folding [cell envelope] => r 1413 3 fwd complex [cytoplasm]

11940. r_1413_3_rvs_complex_formation
   KLMA_60041_folding [cell envelope] => r 1413 3 rvs complex [cytoplasm]

11941. r_1418_6_fwd_complex_formation
   KLMA_60041_folding [cell envelope] => r 1418 6 fwd complex [cytoplasm]

11942. r_1418_6_rvs_complex_formation
   KLMA_60041_folding [cell envelope] => r 1418 6 rvs complex [cytoplasm]

11943. r_1419_4_fwd_complex_formation
   KLMA_60041_folding [cell envelope] => r 1419 4 fwd complex [cytoplasm]

11944. r_1419_4_rvs_complex_formation
   KLMA_60041_folding [cell envelope] => r 1419 4 rvs complex [cytoplasm]

11945. r_1423_5_fwd_complex_formation
   KLMA_60041_folding [cell envelope] => r 1423 5 fwd complex [cytoplasm]

11946. r_1423_5_rvs_complex_formation
   KLMA_60041_folding [cell envelope] => r 1423 5 rvs complex [cytoplasm]

11947. r_1424_6_fwd_complex_formation
   KLMA_60041_folding [cell envelope] => r 1424 6 fwd complex [cytoplasm]

11948. r_1424_6_rvs_complex_formation
   KLMA_60041_folding [cell envelope] => r 1424 6 rvs complex [cytoplasm]

11949. r_1425_12_fwd_complex_formation
   KLMA_60041_folding [cell envelope] => r 1425 12 fwd complex [cytoplasm]

11950. r_1425_12_rvs_complex_formation
   KLMA_60041_folding [cell envelope] => r 1425 12 rvs complex [cytoplasm]

11951. r_1429_3_fwd_complex_formation
   KLMA_60041_folding [cell envelope] => r 1429 3 fwd complex [cytoplasm]

11952. r_1429_3_rvs_complex_formation
   KLMA_60041_folding [cell envelope] => r 1429 3 rvs complex [cytoplasm]

11953. r_1430_4_fwd_complex_formation
   KLMA_60041_folding [cell envelope] => r 1430 4 fwd complex [cytoplasm]

11954. r_1430_4_rvs_complex_formation
   KLMA_60041_folding [cell envelope] => r 1430 4 rvs complex [cytoplasm]

11955. r_1431_4_fwd_complex_formation
   KLMA_60041_folding [cell envelope] => r 1431 4 fwd complex [cytoplasm]

11956. r_1431_4_rvs_complex_formation
   KLMA_60041_folding [cell envelope] => r 1431 4 rvs complex [cytoplasm]

11957. r_1432_4_fwd_complex_formation
   KLMA_60041_folding [cell envelope] => r 1432 4 fwd complex [cytoplasm]

11958. r_1432_4_rvs_complex_formation
   KLMA_60041_folding [cell envelope] => r 1432 4 rvs complex [cytoplasm]

11959. r_1433_3_fwd_complex_formation
   KLMA_60041_folding [cell envelope] => r 1433 3 fwd complex [cytoplasm]

11960. r_1433_3_rvs_complex_formation
   KLMA_60041_folding [cell envelope] => r 1433 3 rvs complex [cytoplasm]

11961. r_1437_3_fwd_complex_formation
   KLMA_60041_folding [cell envelope] => r 1437 3 fwd complex [cytoplasm]

11962. r_1437_3_rvs_complex_formation
   KLMA_60041_folding [cell envelope] => r 1437 3 rvs complex [cytoplasm]

11963. r_1442_4_fwd_complex_formation
   KLMA_60041_folding [cell envelope] => r 1442 4 fwd complex [cytoplasm]

11964. r_1442_4_rvs_complex_formation
   KLMA_60041_folding [cell envelope] => r 1442 4 rvs complex [cytoplasm]

11965. r_1444_3_fwd_complex_formation
   KLMA_60041_folding [cell envelope] => r 1444 3 fwd complex [cytoplasm]

11966. r_1444_3_rvs_complex_formation
   KLMA_60041_folding [cell envelope] => r 1444 3 rvs complex [cytoplasm]

11967. r_1445_3_fwd_complex_formation
   KLMA_60041_folding [cell envelope] => r 1445 3 fwd complex [cytoplasm]

11968. r_1445_3_rvs_complex_formation
   KLMA_60041_folding [cell envelope] => r 1445 3 rvs complex [cytoplasm]